One subsystem of Path2Models BMID000000141017, a genome-scale metabolic model of Xylella fastidiosa (strain M23): 33 reactions and 41 genes.
The model assigns no subsystems; reactions are grouped by the KEGG pathway of their KEGG reaction, so a group may be only a fragment of its pathway. Arrows are two-way because the pipeline did not curate directions.

- D-fructofuranose 1,6-bisphosphate(4-) <=> D-glyceraldehyde 3-phosphate + glycerone phosphate in the intracellular. D-fructose-1,6-bisphosphate D-glyceraldehyde-3-phosphate-lyase (glycerone-phosphate-forming) (EC 4.1.2.13), encoded by XfasM23_1946 or MetaCyc_GJJI_1988_MONOMER.
- H(+) + NADH(2-) + 3-phosphonato-D-glyceroyl phosphate(4-) <=> D-glyceraldehyde 3-phosphate + NAD(+) + phosphate in the intracellular. D-glyceraldehyde-3-phosphate:NAD+ oxidoreductase (phosphorylating) (EC 1.2.1.12, 1.2.1.13, 1.2.1.59), encoded by XfasM23_1718 or MetaCyc_GJJI_1756_MONOMER.
- glycerone phosphate <=> D-glyceraldehyde 3-phosphate in the intracellular. D-glyceraldehyde-3-phosphate aldose-ketose-isomerase (EC 5.3.1.1), encoded by XfasM23_0238 or MetaCyc_GJJI_255_MONOMER.
- H(+) + 3-phosphonato-D-glyceroyl phosphate(4-) + NADPH <=> NADP(+) + D-glyceraldehyde 3-phosphate + phosphate in the intracellular. D-glyceraldehyde-3-phosphate:NADP+ oxidoreductase (phosphorylating) (EC 1.2.1.13, 1.2.1.59), encoded by XfasM23_1718.
- H(+) + NADH(2-) + Enzyme N6-(lipoyl)lysine <=> dihydrolipoylprotein + NAD(+) in the intracellular. enzyme N6-(dihydrolipoyl)lysine:NAD+ oxidoreductase (EC 1.8.1.4), encoded by XfasM23_0800 or XfasM23_1911 or XfasM23_0802 or XfasM23_0803 or XfasM23_1590 or XfasM23_1910.
- dihydrolipoylprotein + acetyl-CoA(4-) <=> CoA + [Dihydrolipoyllysine-residue acetyltransferase] S-acetyldihydrolipoyllysine in the intracellular. acetyl-CoA:enzyme N6-(dihydrolipoyl)lysine S-acetyltransferase (EC 2.3.1.12), encoded by XfasM23_1910 or XfasM23_0800 or XfasM23_1590 or XfasM23_1911.
- H(+) + [Dihydrolipoyllysine-residue acetyltransferase] S-acetyldihydrolipoyllysine + Thiamine diphosphate <=> 2-Hydroxyethyl-ThPP + Enzyme N6-(lipoyl)lysine in the intracellular. R03270 (EC 1.2.4.1), encoded by XfasM23_1590 or XfasM23_0800 or XfasM23_1910 or XfasM23_1911.
- H(+) + H(+) + pyruvate + Thiamine diphosphate <=> CO(2) + 2-Hydroxyethyl-ThPP in the intracellular. pyruvate:thiamin diphosphate acetaldehydetransferase (decarboxylating) (EC 1.2.4.1, 2.2.1.6, 4.1.1.1), encoded by XfasM23_1590 or XfasM23_1108 or XfasM23_1109 or XfasM23_0800 or XfasM23_1910 or XfasM23_1911 or MetaCyc_GJJI_1626_MONOMER.
- H(+) + CO(2) + reduced ferredoxin + acetyl-CoA(4-) <=> CoA + oxidized ferredoxin + pyruvate in the intracellular. pyruvate:ferredoxin 2-oxidoreductase (CoA-acetylating) (EC 1.2.7.-, 1.2.7.1), encoded by XfasM23_0800 or XfasM23_1590 or XfasM23_1910 or XfasM23_1911.
- pyruvate + ATP <=> H(+) + ADP + phosphoenolpyruvate in the intracellular. ATP:pyruvate 2-O-phosphotransferase (EC 2.7.1.40), encoded by XfasM23_1948 or XfasM23_1717 or XfasM23_0548 or MetaCyc_GJJI_1990_MONOMER.
- H2O + phosphoenolpyruvate <=> 2-phospho-D-glycerate in the intracellular. 2-phospho-D-glycerate hydro-lyase (phosphoenolpyruvate-forming) (EC 4.2.1.11), encoded by XfasM23_0568 or MetaCyc_GJJI_596_MONOMER.
- 3-phospho-D-glycerate <=> 2-phospho-D-glycerate in the intracellular. 2-Phospho-D-glycerate 2,3-phosphomutase (EC 5.4.2.1, 5.4.2.4), encoded by XfasM23_0953 or XfasM23_0960 or MetaCyc_GJJI_990_MONOMER or MetaCyc_GJJI_983_MONOMER.
- CO(2) + ADP + phosphoenolpyruvate <=> ATP + oxaloacetate in the intracellular. ATP:oxaloacetate carboxy-lyase (transphosphorylating;phosphoenolpyruvate-forming) (EC 4.1.1.49), no gene assigned.
- H(+) + NADH(2-) + pyruvate <=> (S)-lactate + NAD(+) in the intracellular. (S)-Lactate:NAD+ oxidoreductase (EC 1.1.1.27), no gene assigned.
- H(+) + NADH(2-) + acetaldehyde <=> ethanol + NAD(+) in the intracellular. ethanol:NAD+ oxidoreductase (EC 1.1.1.1, 1.1.1.6, 1.1.1.71, 1.1.1.78), no gene assigned.
- H(+) + D-fructofuranose 1,6-bisphosphate(4-) + ADP <=> ATP + beta-D-fructofuranose 6-phosphate(2-) in the intracellular. ATP:D-fructose-6-phosphate 1-phosphotransferase (EC 2.7.1.11), encoded by XfasM23_0209 or MetaCyc_GJJI_225_MONOMER.
- beta-D-fructofuranose 6-phosphate(2-) <=> alpha-D-glucose 6-phosphate(2-) in the intracellular. alpha-D-Glucose 6-phosphate ketol-isomerase (EC 5.3.1.9), encoded by XfasM23_0176 or MetaCyc_GJJI_191_MONOMER.
- alpha-D-glucose 6-phosphate(2-) <=> alpha-D-glucose 1-phosphate(2-) in the intracellular. alpha-D-Glucose 1-phosphate 1,6-phosphomutase (EC 5.4.2.10, 5.4.2.2, 5.4.2.5, 5.4.2.6, 5.4.2.8), encoded by XfasM23_0113 or XfasM23_0200 or MetaCyc_GJJI_121_MONOMER.
- alpha-D-glucose 6-phosphate(2-) <=> beta-D-glucose 6-phosphate(2-) in the intracellular. alpha-D-Glucose 6-phosphate ketol-isomerase (EC 5.1.3.15, 5.3.1.9), encoded by XfasM23_0176 or XfasM23_1391.
- beta-D-fructofuranose 6-phosphate(2-) <=> beta-D-glucose 6-phosphate(2-) in the intracellular. D-glucose-6-phosphate aldose-ketose-isomerase (EC 5.3.1.9), encoded by XfasM23_0176 or MetaCyc_GJJI_191_MONOMER.
- H(+) + beta-D-glucose 6-phosphate(2-) + ADP <=> beta-D-glucose + ATP in the intracellular. ATP:beta-D-glucose 6-phosphotransferase (EC 2.7.1.1, 2.7.1.2), encoded by XfasM23_0337 or XfasM23_0714 or MetaCyc_GJJI_359_MONOMER or MetaCyc_GJJI_742_MONOMER.
- beta-D-glucose + an oligophosphate <=> an oligophosphate + beta-D-glucose 6-phosphate(2-) in the intracellular. Polyphosphate:D-glucose 6-phosphotransferase (EC 2.7.1.63), encoded by XfasM23_0337 or XfasM23_0714.
- an oligophosphate + alpha-D-glucose <=> an oligophosphate + alpha-D-glucose 6-phosphate(2-) in the intracellular. Polyphosphate:D-glucose 6-phosphotransferase (EC 2.7.1.63), encoded by XfasM23_0337 or XfasM23_0714.
- H(+) + alpha-D-glucose 6-phosphate(2-) + ADP <=> ATP + alpha-D-glucose in the intracellular. ATP:alpha-D-glucose 6-phosphotransferase (EC 2.7.1.1, 2.7.1.2), encoded by XfasM23_0337 or XfasM23_0714.
- H2O + alpha-D-glucose 6-phosphate(2-) <=> phosphate + alpha-D-glucose in the intracellular. alpha-D-Glucose 6-phosphate phosphohydrolase (EC 3.1.3.9), encoded by XfasM23_0337 or XfasM23_0714.
- H(+) + AMP + alpha-D-glucose 6-phosphate(2-) <=> ADP + alpha-D-glucose in the intracellular. ADP:D-glucose 6-phosphotransferase (EC 2.7.1.147), encoded by XfasM23_0337 or XfasM23_0714.
- beta-D-glucose <=> alpha-D-glucose in the intracellular. D-glucose 1-epimerase (EC 5.1.3.3), no gene assigned.
- H(+) + AMP + beta-D-glucose 6-phosphate(2-) <=> beta-D-glucose + ADP in the intracellular. ADP:D-glucose 6-phosphotransferase (EC 2.7.1.147), encoded by XfasM23_0337 or XfasM23_0714.
- H2O + D-fructofuranose 1,6-bisphosphate(4-) <=> beta-D-fructofuranose 6-phosphate(2-) + phosphate in the intracellular. D-Fructose-1,6-bisphosphate 1-phosphohydrolase (EC 3.1.3.11), encoded by XfasM23_0209.
- H(+) + AMP + D-fructofuranose 1,6-bisphosphate(4-) <=> ADP + beta-D-fructofuranose 6-phosphate(2-) in the intracellular. ADP:D-fructose-6-phosphate 1-phosphotransferase (EC 2.7.1.146), encoded by XfasM23_0209.
- 3-phosphonato-D-glyceroyl phosphate(4-) + ADP <=> 3-phospho-D-glycerate + ATP in the intracellular. ATP:3-phospho-D-glycerate 1-phosphotransferase (EC 2.7.2.3), encoded by XfasM23_1949 or MetaCyc_GJJI_1991_MONOMER.
- diphosphate(3-) + AMP + acetyl-CoA(4-) <=> CoA + acetate + ATP in the intracellular. Acetate:CoA ligase (AMP-forming) (EC 6.2.1.1), encoded by XfasM23_1381 or MetaCyc_GJJI_1415_MONOMER.
- CoA + acetate + ATP <=> acetyl-CoA(4-) + ADP + phosphate in the intracellular. Acetate:CoA ligase (ADP-forming) (EC 6.2.1.13), encoded by XfasM23_1381 or MetaCyc_GJJI_1415_MONOMER.

Subsystem: Glycolysis / Gluconeogenesis